Pathway: Amino sugar and nucleotide sugar metabolism - Bacillus cereus AH820
KEGG pathway bcu00520
Organism: Bacillus cereus AH820 (Prokaryotes > Bacteria > Bacilli > Bacillus)
The steps and any description are KEGG's general ones. This genome's genes are matched to them by orthology.
Class: Metabolism > Glycan biosynthesis and metabolism

[UDP-MurNAc biosynthesis, Fru-6P => UDP-MurNAc (module M00995, complete in this genome)]
(1) D-Fructose 6-phosphate => D-Glucosamine 6-phosphate. L-Glutamine + D-Fructose 6-phosphate <=> L-Glutamate + D-Glucosamine 6-phosphate (R00768, EC 2.6.1.16). Catalysed by glutamine---fructose-6-phosphate transaminase (isomerizing): glmS (BCAH820_0181).
(2) D-Glucosamine 6-phosphate <=> alpha-D-Glucosamine 1-phosphate. alpha-D-Glucosamine 1-phosphate <=> D-Glucosamine 6-phosphate (R02060, EC 5.4.2.10). Catalysed by phosphoglucosamine mutase: glmM (BCAH820_0180).
(3) alpha-D-Glucosamine 1-phosphate => N-Acetyl-alpha-D-glucosamine 1-phosphate. Acetyl-CoA + alpha-D-Glucosamine 1-phosphate <=> CoA + N-Acetyl-alpha-D-glucosamine 1-phosphate (R05332, EC 2.3.1.157). Catalysed by bifunctional UDP-N-acetylglucosamine pyrophosphorylase / glucosamine-1-phosphate N-acetyltransferase: gcaD (BCAH820_0055).
(4) N-Acetyl-alpha-D-glucosamine 1-phosphate => UDP-N-acetyl-alpha-D-glucosamine. UTP + N-Acetyl-alpha-D-glucosamine 1-phosphate <=> Diphosphate + UDP-N-acetyl-alpha-D-glucosamine (R00416, EC 2.7.7.23). Catalysed by bifunctional UDP-N-acetylglucosamine pyrophosphorylase / glucosamine-1-phosphate N-acetyltransferase: gcaD.
(5) UDP-N-acetyl-alpha-D-glucosamine => UDP-N-acetyl-3-(1-carboxyvinyl)-D-glucosamine. Phosphoenolpyruvate + UDP-N-acetyl-alpha-D-glucosamine <=> UDP-N-acetyl-3-(1-carboxyvinyl)-D-glucosamine + Orthophosphate (R00660, EC 2.5.1.7). Catalysed by UDP-N-acetylglucosamine 1-carboxyvinyltransferase: murA1 (BCAH820_5378), murA2 (BCAH820_5427).
(6) UDP-N-acetyl-3-(1-carboxyvinyl)-D-glucosamine => UDP-N-acetylmuramate. UDP-N-acetylmuramate + NAD+ <=> UDP-N-acetyl-3-(1-carboxyvinyl)-D-glucosamine + NADH + H+ (R03191, EC 1.3.1.98). Catalysed by UDP-N-acetylmuramate dehydrogenase: murB1 (BCAH820_3924), murB2 (BCAH820_5180). Alternatively: UDP-N-acetylmuramate + NADP+ <=> UDP-N-acetyl-3-(1-carboxyvinyl)-D-glucosamine + NADPH + H+ (R03192, EC 1.3.1.98). Catalysed by UDP-N-acetylmuramate dehydrogenase: murB1, murB2.

[UDP-Glc biosynthesis, Glc => UDP-Glc (module M00549, complete in this genome)]
(1) alpha-D-Glucose => alpha-D-Glucose 6-phosphate. ATP + alpha-D-Glucose <=> ADP + alpha-D-Glucose 6-phosphate (R01786, EC 2.7.1.2). Catalysed by glucokinase: glcK (BCAH820_4283).
(2) alpha-D-Glucose 6-phosphate <=> D-Glucose 1-phosphate. D-Glucose 1-phosphate <=> alpha-D-Glucose 6-phosphate (R00959, EC 5.4.2.2). Catalysed by phosphoglucomutase: BCAH820_5030.
(3) D-Glucose 1-phosphate <=> UDP-glucose. UTP + D-Glucose 1-phosphate <=> Diphosphate + UDP-glucose (R00289, EC 2.7.7.9). Catalysed by UTP--glucose-1-phosphate uridylyltransferase: gtaB (BCAH820_5029).

[GDP-Man biosynthesis, Man => GDP-Man (module M01015, partly present)]
(1) D-Mannose => D-Mannose 6-phosphate. Reaction R01326. No gene is listed for this step.
(2) D-Mannose 6-phosphate <=> D-Mannose 1-phosphate (R01818, EC 5.4.2.8). Catalysed by mannose-1-phosphate guanylyltransferase / phosphomannomutase: BCAH820_4287.
(3) D-Mannose 1-phosphate <=> GDP-mannose. GTP + D-Mannose 1-phosphate <=> Diphosphate + GDP-mannose (R00885, EC 2.7.7.13). Catalysed by mannose-1-phosphate guanylyltransferase / phosphomannomutase: BCAH820_4287.

[Further reactions]
* 1,6-Anhydro-N-acetyl-beta-muramate => N-Acetylmuramic acid 6-phosphate. ATP + 1,6-Anhydro-N-acetyl-beta-muramate + H2O <=> ADP + N-Acetylmuramic acid 6-phosphate (R12755, EC 2.7.1.170). Catalysed by anhydro-N-acetylmuramic acid kinase: BCAH820_2482.
* UDP-glucose => UDP-glucuronate. UDP-glucose + H2O + 2 NAD+ <=> UDP-glucuronate + 2 NADH + 2 H+ (R00286, EC 1.1.1.22). Catalysed by UDPglucose 6-dehydrogenase: ugd (BCAH820_5290).
* UDP-glucose <=> UDP-alpha-D-galactose (R00291, EC 5.1.3.2). Catalysed by UDP-glucose 4-epimerase: BCAH820_0308, galE1 (BCAH820_5354), galE2 (BCAH820_5545).
* D-Glucosamine 6-phosphate => D-Fructose 6-phosphate. D-Glucosamine 6-phosphate + H2O <=> D-Fructose 6-phosphate + Ammonia (R00765, EC 3.5.99.6). Catalysed by glucosamine-6-phosphate deaminase: nagB (BCAH820_4074).
* UDP-N-acetyl-alpha-D-glucosamine <=> UDP-N-acetyl-D-mannosamine (R00420, EC 5.1.3.14). Catalysed by UDP-N-acetylglucosamine 2-epimerase (non-hydrolysing): BCAH820_5289, BCAH820_5359.
* Chitin => N-Acetyl-D-glucosamine. Chitin + H2O <=> N-Acetyl-D-glucosamine + Chitin (R01206, EC 3.2.1.14). Catalysed by chitinase: BCAH820_0428, chi36 (BCAH820_3735), BCAH820_3736.
* N-Acetyl-D-glucosamine 6-phosphate => D-Glucosamine 6-phosphate. N-Acetyl-D-glucosamine 6-phosphate + H2O <=> D-Glucosamine 6-phosphate + Acetate (R02059, EC 3.5.1.25). Catalysed by N-acetylglucosamine-6-phosphate deacetylase: nagA (BCAH820_4075).
* N-Acetyl-D-glucosamine => N-Acetyl-D-glucosamine 6-phosphate. Protein N(pi)-phospho-L-histidine + N-Acetyl-D-glucosamine <=> Protein histidine + N-Acetyl-D-glucosamine 6-phosphate (R05199, EC 2.7.1.193). Catalysed by sugar PTS system EIIA component: BCAH820_5411; N-acetylglucosamine PTS system EIICBA or EIICB component: BCAH820_0482.
* Chitin => Chitobiose. Chitin + H2O <=> Chitobiose + Chitin (R02334, EC 3.2.1.14). Catalysed by chitinase: BCAH820_0428, chi36, BCAH820_3736.
* N-Acetylmuramic acid 6-phosphate <=> N-Acetyl-D-glucosamine 6-phosphate. (R)-Lactate + N-Acetyl-D-glucosamine 6-phosphate <=> N-Acetylmuramic acid 6-phosphate + H2O (R08555, EC 4.2.1.126). Catalysed by N-acetylmuramic acid 6-phosphate etherase: BCAH820_0918.
* N-Acetylmuramate => N-Acetylmuramic acid 6-phosphate. N-Acetylmuramate + Protein N(pi)-phospho-L-histidine <=> N-Acetylmuramic acid 6-phosphate + Protein histidine (R08559, EC 2.7.1.192). Catalysed by sugar PTS system EIIA component: BCAH820_5411.
* alpha-D-Glucose 6-phosphate <=> beta-D-Fructose 6-phosphate (R02740, EC 5.3.1.9). Catalysed by glucose-6-phosphate isomerase: pgi (BCAH820_5009).
* alpha-D-Glucose 6-phosphate <=> D-Fructose 6-phosphate (R13199, EC 5.3.1.9). Catalysed by glucose-6-phosphate isomerase: pgi.
* D-Glucose 1-phosphate <=> ADP-glucose. ATP + D-Glucose 1-phosphate <=> Diphosphate + ADP-glucose (R00948, EC 2.7.7.27). Catalysed by glucose-1-phosphate adenylyltransferase: glgD (BCAH820_4978), glgC (BCAH820_4979).
* D-Glucose 1-phosphate => dTDP-glucose. dTTP + D-Glucose 1-phosphate <=> Diphosphate + dTDP-glucose (R02328, EC 2.7.7.24). Catalysed by glucose-1-phosphate thymidylyltransferase: BCAH820_1296.
* D-Glucose => alpha-D-Glucose 6-phosphate. Protein N(pi)-phospho-L-histidine + D-Glucose <=> Protein histidine + alpha-D-Glucose 6-phosphate (R02738, EC 2.7.1.199). Catalysed by sugar PTS system EIIA component: BCAH820_5411; glucose PTS system EIICBA or EIICB component: ptsG (BCAH820_4070).

[Compounds on the reference map, across all species]
UDP-glucose; D-Glucose; UDP-N-acetyl-alpha-D-glucosamine; UDP-alpha-D-galactose; D-Fructose 6-phosphate; D-Fructose; GDP-mannose; D-Glucose 1-phosphate; N-Acetyl-D-glucosamine; D-Mannose; UDP-glucuronate; D-Xylose; UDP-D-xylose; D-Glucuronate; UDP-N-acetyl-D-galactosamine; D-Arabinose; L-Arabinose; alpha-D-Glucose; D-Mannose 6-phosphate; GDP-L-fucose; D-Glucosamine; D-Galacturonate; D-Glucosamine 6-phosphate; N-Acetyl-D-glucosamine 6-phosphate; GDP-glucose; alpha-D-Galactose 1-phosphate; Chitin; ADP-glucose; CDP-glucose; UDP-D-galacturonate; D-Mannose 1-phosphate; N-Acetyl-D-mannosamine; alpha-D-Glucose 6-phosphate; Pectin; Chitosan; dTDP-glucose; UDP-L-arabinose; GDP-D-mannuronate; alpha-D-Galactose; L-Fucose; UDP-N-acetylmuramate; N-Acetyl-D-galactosamine; UDP-N-acetyl-D-mannosamine; UDP-apiose; Chitobiose; D-Galactosamine; GDP-L-galactose; 1,4-beta-D-Xylan; Arabinan; N-Acetylmuramate; L-Fucose 1-phosphate; UDP-alpha-D-galactofuranose; alpha-D-Xylose 1-phosphate; beta-L-Arabinose 1-phosphate; 1-Phospho-alpha-D-galacturonate; N-Acetyl-D-mannosamine 6-phosphate; N-Acetyl-alpha-D-glucosamine 1-phosphate; UDP-N-acetyl-3-(1-carboxyvinyl)-D-glucosamine; D-Glucuronate 1-phosphate; D-Glucosaminide; alpha-D-Glucosamine 1-phosphate; N-Acetyl-D-galactosamine 6-phosphate; D-Galactosamine 6-phosphate; UDP-6-sulfoquinovose; GDP-L-gulose; alpha-D-Arabinopyranose 1-phosphate; N-Acetylmuramic acid 6-phosphate; GDP-D-arabinopyranose; N-Acetyl-alpha-D-galactosamine 1-phosphate; UDP-L-arabinofuranose; 1,6-Anhydro-N-acetyl-beta-muramate; N-Acetylmuramic acid alpha-1-phosphate; alpha-D-Galactosamine 1-phosphate

[Modules complete in this genome]
* UDP-Glc biosynthesis, Glc => UDP-Glc (M00549)
* UDP-GlcNAc biosynthesis, prokaryotes, Fru-6P => UDP-GlcNAc (M00909)
* UDP-MurNAc biosynthesis, Fru-6P => UDP-MurNAc (M00995)

[Related pathways]
* Glycolysis / Gluconeogenesis; Pentose and glucuronate interconversions; Fructose and mannose metabolism; Galactose metabolism; Ascorbate and aldarate metabolism; Starch and sucrose metabolism; Streptomycin biosynthesis; Polyketide sugar unit biosynthesis; Acarbose and validamycin biosynthesis; Biosynthesis of various nucleotide sugars; Peptidoglycan biosynthesis
